agita_genomic (mishakula-group/Dechloromonas_agitata_GSM): Oxidative Phosphorylation
Organism: an organism or community that the file does not name
4 reactions and 9 genes.
The model file names no subsystems; reactions are grouped by the subsystem or pathway that their identifiers have in BiGG, VMH, KEGG or MetaCyc, so a group may be only a fragment of its pathway.

1. NADPH:NAD+ oxidoreductase, EC 1.6.1.1, 1.6.1.3
   NAD0 [agitata_c] + NADPH0 [agitata_c] + 0.01 agitata_NADTRHD_agitata_c upper bound [fraction_reaction] <=> NADH0 [agitata_c] + NADP0 [agitata_c] + 0.01 agitata_NADTRHD_agitata_c lower bound [fraction_reaction]
   Genes: agitata_NZ_KI912532_1_2245045_2246496
   KEGG R00112; MetaNetX MNXR101898

2. diphosphate phosphohydrolase, EC 3.6.1.1
   H2O0 [agitata_c] + PPi0 [agitata_c] + 0.01 agitata_IDPh_agitata_c upper bound [fraction_reaction] => H+0 [agitata_c] + 2 Phosphate0 [agitata_c]
   Genes: agitata_NZ_KI912532_1_3298490_3297954
   KEGG R00004; MetaNetX MNXR100808

3. F(1)-ATPase, EC 7.1.2.2, 3.6.3.14
   ADP0 [agitata_c] + 4 H+0 [agitata_e] + Phosphate0 [agitata_c] + 0.01 agitata_ATPS4m upper bound [fraction_reaction] <=> ATP0 [agitata_c] + H2O0 [agitata_c] + 3 H+0 [agitata_c] + 0.01 agitata_ATPS4m lower bound [fraction_reaction]
   Genes: agitata_NZ_KI912532_1_1004629_1003229 and agitata_NZ_KI912532_1_1007083_1005554
   MetaNetX MNXR96136

4. calcium transport via ABC system
   ATP0 [agitata_c] + Ca2+0 [agitata_e] + H2O0 [agitata_c] + 0.01 agitata_CA2abc upper bound [fraction_reaction] => ADP0 [agitata_c] + Ca2+0 [agitata_c] + H+0 [agitata_c] + Phosphate0 [agitata_c]
   Genes: agitata_NZ_KI912532_1_143143_141062 or agitata_NZ_KI912532_1_1499922_1502489 or agitata_NZ_KI912532_1_192664_190643 or agitata_NZ_KI912532_1_2659789_2662401 or agitata_NZ_KI912532_1_953431_950873
   MetaNetX MNXR96434